blankName (saracardoso/Metabolic_Models): Transport reactions (part 14 of 22)
Organism: Homo sapiens
4034 reactions and 586 genes.

2394. MAR08232
   9-O-acetylated-GT3 [cytosol] -> 9-O-acetylated-GT3 [Golgi apparatus]
   MetaNetX MNXR102106 Closed in the default model.

2395. MAR08241
   SM pool [cytosol] -> SM pool [Golgi apparatus]
   MetaNetX MNXR104488 Closed in the default model.

2396. Vesicle Transport of Sphingomyelin from Golgi to Extracellular
   SM pool [Golgi apparatus] -> SM pool [extracellular] Closed in the default model.

2397. Endocytosis of Sphingomyelin
   ATP [lysosome] + H2O [lysosome] + SM pool [extracellular] -> ADP [lysosome] + H+ [lysosome] + Pi [lysosome] + SM pool [lysosome] Closed in the default model.

2398. MAR08252
   galgalgalthcrm heparan sulfate [cytosol] -> galgalgalthcrm heparan sulfate [Golgi apparatus]
   MetaNetX MNXR99974 Closed in the default model.

2399. MAR08265
   fucacgalfucgalacglcgalgluside heparan sulfate [cytosol] -> fucacgalfucgalacglcgalgluside heparan sulfate [Golgi apparatus]
   MetaNetX MNXR99685 Closed in the default model.

2400. MAR08269
   fucgalfucgalacglcgalgluside heparan sulfate [cytosol] -> fucgalfucgalacglcgalgluside heparan sulfate [Golgi apparatus]
   MetaNetX MNXR99700 Closed in the default model.

2401. MAR08272
   glycolipid [cytosol] -> glycolipid [Golgi apparatus]
   MetaNetX MNXR99680 Closed in the default model.

2402. MAR08282
   galfuc12gal14acglcgalgluside heparan sulfate [cytosol] -> galfuc12gal14acglcgalgluside heparan sulfate [Golgi apparatus]
   MetaNetX MNXR99968 Closed in the default model.

2403. MAR08289
   type III A glycolipid [cytosol] -> type III A glycolipid [Golgi apparatus]
   MetaNetX MNXR95237 Closed in the default model.

2404. MAR08296
   type IIIAb [cytosol] -> type IIIAb [Golgi apparatus]
   MetaNetX MNXR95239 Closed in the default model.

2405. MAR08299
   galfucgalacglcgal14acglcgalgluside heparan sulfate [cytosol] -> galfucgalacglcgal14acglcgalgluside heparan sulfate [Golgi apparatus]
   MetaNetX MNXR99970 Closed in the default model.

2406. Blood Group Intracellular Transport, EC 3.2.1.23
   galfucgalacglcgal14acglcgalgluside heparan sulfate [Golgi apparatus] -> G00083 [cytosol]
   MetaNetX MNXR99968 Closed in the default model.

2407. MAR09646
   G00083 [cytosol] -> G00083 [extracellular] Closed in the default model.

2408. MAR08303
   galgalfucfucgalacglcgalacglcgal14acglcgalgluside heparan sulfate [cytosol] -> galgalfucfucgalacglcgalacglcgal14acglcgalgluside heparan sulfate [Golgi apparatus]
   MetaNetX MNXR99972 Closed in the default model.

2409. MAR08310
   fucfucfucgalacglc13galacglcgal14acglcgalgluside heparan sulfate [cytosol] <-> fucfucfucgalacglc13galacglcgal14acglcgalgluside heparan sulfate [Golgi apparatus]
   MetaNetX MNXR99694

2410. MAR08312
   fucfuc132galacglcgal14acglcgalgluside heparan sulfate [cytosol] -> fucfuc132galacglcgal14acglcgalgluside heparan sulfate [Golgi apparatus]
   MetaNetX MNXR99692 Closed in the default model.

2411. MAR08314
   fucfucfucgalacglcgal14acglcgalgluside heparan sulfate [cytosol] -> fucfucfucgalacglcgal14acglcgalgluside heparan sulfate [Golgi apparatus]
   MetaNetX MNXR99696 Closed in the default model.

2412. MAR08320
   IV3Neu5Ac,III4Fuc-Lc4Cer [cytosol] -> IV3Neu5Ac,III4Fuc-Lc4Cer [Golgi apparatus]
   MetaNetX MNXR99686 Closed in the default model.

2413. MAR08323
   lacto-N-fucopentaosyl-III-ceramide [cytosol] -> lacto-N-fucopentaosyl-III-ceramide [Golgi apparatus]
   MetaNetX MNXR99698 Closed in the default model.

2414. MAR08328
   3,8-LD1 [cytosol] -> 3,8-LD1 [Golgi apparatus]
   MetaNetX MNXR95284 Closed in the default model.

2415. MAR08335
   III3Fuc-nLc6Cer [cytosol] -> III3Fuc-nLc6Cer [Golgi apparatus]
   MetaNetX MNXR99676 Closed in the default model.

2416. MAR08338
   VI3NeuAc-nLc6Cer [cytosol] -> VI3NeuAc-nLc6Cer [Golgi apparatus]
   MetaNetX MNXR95293 Closed in the default model.

2417. MAR08793
   PAP [Golgi apparatus] -> PAP [cytosol]
   MetaNetX MNXR102382

2418. MAR08834
   Pi [Golgi apparatus] -> Pi [cytosol]
   MetaNetX MNXR102871

2419. MAR08874
   IV3NeuAc,III3Fuc-nLc4Cer [cytosol] -> IV3NeuAc,III3Fuc-nLc4Cer [Golgi apparatus]
   MetaNetX MNXR99684 Closed in the default model.

2420. MAR08880
   GD1beta [cytosol] -> GD1beta [Golgi apparatus]
   MetaNetX MNXR100081 Closed in the default model.

2421. MAR08882
   GD1c [cytosol] <-> GD1c [Golgi apparatus]
   MetaNetX MNXR100084

2422. MAR08895
   GP1calpha [cytosol] <-> GP1calpha [Golgi apparatus]
   MetaNetX MNXR100394

2423. MAR08897
   GP1c [cytosol] -> GP1c [Golgi apparatus]
   MetaNetX MNXR100396 Closed in the default model.

2424. MAR08900
   GQ1balpha [cytosol] <-> GQ1balpha [Golgi apparatus]
   MetaNetX MNXR100424

2425. MAR08902
   GQ1b [cytosol] -> GQ1b [Golgi apparatus]
   MetaNetX MNXR100426 Closed in the default model.

2426. MAR08904
   GT1a [cytosol] -> GT1a [Golgi apparatus]
   MetaNetX MNXR100439 Closed in the default model.

2427. MAR08920
   mannose [Golgi apparatus] -> mannose [cytosol]
   MetaNetX MNXR101402

2428. MAR09665
   AMP [Golgi apparatus] -> AMP [cytosol] Closed in the default model.

2429. MAR09666
   phosphatidate-LD-PC pool [Golgi apparatus] -> phosphatidate-LD-PC pool [cytosol] Closed in the default model.

2430. phosphatidate-LD-PC pool transport(Cytosol to Mitochondria)
   phosphatidate-LD-PC pool [cytosol] -> phosphatidate-LD-PC pool [mitochondria] Closed in the default model.

2431. MAR09667
   n5m2masn [Golgi apparatus] -> n5m2masn [cytosol] Closed in the default model.

2432. MAR09648
   n5m2masn [cytosol] -> n5m2masn [extracellular] Closed in the default model.

2433. MAR09668
   glcnac-alpha-1,4-core 2 [Golgi apparatus] -> glcnac-alpha-1,4-core 2 [cytosol] Closed in the default model.

2434. MAR09655
   glcnac-alpha-1,4-core 2 [cytosol] -> glcnac-alpha-1,4-core 2 [extracellular] Closed in the default model.

2435. MAR09669
   core 5 [Golgi apparatus] -> core 5 [cytosol] Closed in the default model.

2436. MAR09660
   core 5 [cytosol] -> core 5 [extracellular] Closed in the default model.

2437. MAR09670
   core 7 [Golgi apparatus] -> core 7 [cytosol] Closed in the default model.

2438. MAR09661
   core 7 [cytosol] -> core 7 [extracellular] Closed in the default model.

2439. MAR09671
   core 8 [Golgi apparatus] -> core 8 [cytosol] Closed in the default model.

2440. MAR09662
   core 8 [cytosol] -> core 8 [extracellular] Closed in the default model.

2441. MAR07182
   G00032 [Golgi apparatus] -> G00032 [extracellular] Closed in the default model.

2442. MAR07330
   G00022 [Golgi apparatus] -> G00022 [extracellular] Closed in the default model.

2443. MAR07307
   (alpha-D-mannosyl)8-beta-D-mannosyl-diacetylchitobiosyl-L-asparagine (protein) [endoplasmic reticulum] -> (alpha-D-mannosyl)8-beta-D-mannosyl-diacetylchitobiosyl-L-asparagine (protein) [Golgi apparatus]
   MetaNetX MNXR101324 Closed in the default model.

2444. MAR01809
   5beta-cholestan-3alpha,7alpha,12alpha-triol [cytosol] -> 5beta-cholestan-3alpha,7alpha,12alpha-triol [endoplasmic reticulum]
   MetaNetX MNXR105242 Closed in the default model.

2445. MAR00730
   ceramide pool [cytosol] -> ceramide pool [endoplasmic reticulum]
   Genes: VAPA or CERT1 or VAPB or CSNK1G2 or PPM1L or PRKD1
   Evidence: PMID 10856719
   MetaNetX MNXR96644 Closed in the default model.

2446. MAR00768
   glucosylceramide pool [cytosol] -> glucosylceramide pool [endoplasmic reticulum]
   Genes: CERT1
   Evidence: PMID 10856719 Closed in the default model.

2447. MAR00771
   SM pool [cytosol] -> SM pool [endoplasmic reticulum]
   MetaNetX MNXR104488 Closed in the default model.

2448. MAR00966
   5(S)-HETE [cytosol] -> 5(S)-HETE [endoplasmic reticulum] Closed in the default model.

2449. MAR01143
   5-oxo-6-trans-LTB4 [cytosol] <-> 5-oxo-6-trans-LTB4 [endoplasmic reticulum]

2450. MAR01189
   5-oxo-(6E)-12-epi-LTB4 [cytosol] <-> 5-oxo-(6E)-12-epi-LTB4 [endoplasmic reticulum]

2451. MAR01240
   10,11-dihydro-20-trihydroxy-LTB4 [endoplasmic reticulum] -> 10,11-dihydro-20-trihydroxy-LTB4 [cytosol] Closed in the default model.

2452. MAR01252
   20-CoA-20-oxo-LTB4 [cytosol] -> 20-CoA-20-oxo-LTB4 [endoplasmic reticulum] Closed in the default model.

2453. MAR01269
   10,11-dihydro-LTB4-CoA [cytosol] -> 10,11-dihydro-LTB4-CoA [endoplasmic reticulum] Closed in the default model.

2454. MAR01392, EC 1.14.99.1
   2 H+ [cytosol] + prostaglandin G1 [cytosol] <-> H2O [endoplasmic reticulum] + prostaglandin H1 [cytosol]
   Genes: PTGS2 or PTGS1

2455. MAR01937
   pregnenolone [cytosol] -> pregnenolone [endoplasmic reticulum] Closed in the default model.

2456. MAR01998
   cortisol [cytosol] <-> cortisol [endoplasmic reticulum]

2457. MAR02039
   estrone [cytosol] -> estrone [endoplasmic reticulum] Closed in the default model.

2458. MAR02066
   estrone-2,3-quinone [cytosol] -> estrone-2,3-quinone [endoplasmic reticulum] Closed in the default model.

2459. MAR02081
   estrone-3,4-quinone [cytosol] -> estrone-3,4-quinone [endoplasmic reticulum] Closed in the default model.

2460. MAR02092
   17beta-estradiol-3,4-quinone [cytosol] -> 17beta-estradiol-3,4-quinone [endoplasmic reticulum] Closed in the default model.

2461. MAR02103
   17beta-estradiol-2,3-quinone [cytosol] -> 17beta-estradiol-2,3-quinone [endoplasmic reticulum] Closed in the default model.

2462. MAR02554
   leukotriene B5 [cytosol] <-> leukotriene B5 [endoplasmic reticulum]

2463. MAR03953
   6-phospho-D-gluconate [cytosol] -> 6-phospho-D-gluconate [endoplasmic reticulum] Closed in the default model.

2464. MAR04846
   AMP [cytosol] + ATP [endoplasmic reticulum] -> AMP [endoplasmic reticulum] + ATP [cytosol]
   Evidence: PMID 14598172, 18406340, 9759482
   MetaNetX MNXR96124 Closed in the default model.

2465. MAR04856
   glucose-6-phosphate [cytosol] -> glucose-6-phosphate [endoplasmic reticulum]
   Genes: GPI or SLC37A4
   Evidence: PMID 11879177, 12062448
   KEGG R02739; MetaNetX MNXR99911, MNXR99915 Closed in the default model.

2466. MAR04876
   ribose-5-phosphate [cytosol] <-> ribose-5-phosphate [endoplasmic reticulum]
   MetaNetX MNXR103411

2467. MAR04877
   ribulose-5-phosphate [cytosol] <-> ribulose-5-phosphate [endoplasmic reticulum]
   Evidence: PMID 16756494
   MetaNetX MNXR105400

2468. MAR04878
   UDP-glucose [cytosol] -> UDP-glucose [endoplasmic reticulum]
   Evidence: PMID 7050120
   MetaNetX MNXR105071 Closed in the default model.

2469. MAR04883
   H2O [cytosol] <-> H2O [endoplasmic reticulum]
   Evidence: PMID 3888072, 4684694
   Rhea 29670, 29667; MetaNetX MNXR98641

2470. MAR04894
   O2 [cytosol] <-> O2 [endoplasmic reticulum]
   MetaNetX MNXR102090

2471. MAR04906
   ADP [endoplasmic reticulum] + ATP [cytosol] -> ADP [cytosol] + ATP [endoplasmic reticulum]
   Genes: NME1-NME2 or NME3 or NME4 or NME5 or NME7 or AK9 or NME6 or NME1 or NME2
   Evidence: PMID 1459, 18406340, 8132483, 14598172
   KEGG R00124; MetaNetX MNXR96123

2472. MAR04913
   CoA [cytosol] <-> CoA [endoplasmic reticulum]
   Evidence: PMID 14598172
   MetaNetX MNXR96815

2473. MAR04917
   CO2 [cytosol] <-> CO2 [endoplasmic reticulum]
   Evidence: PMID 3888072, 911815
   MetaNetX MNXR96810

2474. MAR04941
   CMP [cytosol] <-> CMP [endoplasmic reticulum]
   Evidence: PMID 7325681

2475. MAR05012
   N-acetyl-D-mannosamine [endoplasmic reticulum] -> N-acetyl-D-mannosamine [extracellular]
   MetaNetX MNXR95277

2476. MAR05205
   apoA1 [cytosol] -> apoA1 [endoplasmic reticulum]
   Evidence: PMID 12006608
   MetaNetX MNXR105391 Closed in the default model.

2477. MAR05245
   VLDL [endoplasmic reticulum] -> VLDL [extracellular] Closed in the default model.

2478. MAR00006, EC 3.1.1.34, 3.1.1.23
   VLDL -> 10385 TAG-VLDL pool + VLDL remnant  (extracellular)
   Genes: MGLL or ABHD12 or SDC1 or HSPG2 or ABHD6 or LPL or GPIHBP1 Closed in the default model.

2479. MAR00007, EC 3.1.1.34
   H2O + TAG-VLDL pool -> 1,2-diacylglycerol-VLDL pool + fatty acid-VLDL pool  (extracellular)
   Genes: LPL
   KEGG R02250 Closed in the default model.

2480. MAR00008, EC 3.1.1.34
   1,2-diacylglycerol-VLDL pool + H2O -> 1-acylglycerol-VLDL pool + fatty acid-VLDL pool  (extracellular)
   Genes: LPL
   KEGG R02687 Closed in the default model.

2481. MAR00009
   1-acylglycerol-VLDL pool [extracellular] -> 1-acylglycerol-VLDL pool [cytosol] Closed in the default model.

2482. Triacylglycerol Transport, EC 3.1.6.2
   TAG-VLDL pool [extracellular] -> TAG-VLDL pool [cytosol]
   MetaNetX MNXR104712 Closed in the default model.

2483. Export of Triglyceride
   TAG-VLDL pool [cytosol] -> TAG-VLDL pool [extracellular] Closed in the default model.

2484. TAG-VLDL pool transport (Cytosol to Endoplasmic reticulum)
   TAG-VLDL pool [cytosol] -> TAG-VLDL pool [endoplasmic reticulum] Closed in the default model.

2485. MAR05241
   VLDL remnant [extracellular] -> VLDL remnant [lysosome]
   Genes: LDLR Closed in the default model.

2486. MAR05342
   H+ [cytosol] + Pi [cytosol] <-> H+ [endoplasmic reticulum] + Pi [endoplasmic reticulum]
   Genes: SLC17A7 or SLC17A3
   Evidence: PMID 8691743
   Rhea 29942, 29939; MetaNetX MNXR102871

2487. MAR05347
   PPi [cytosol] <-> PPi [endoplasmic reticulum]
   Evidence: PMID 3031070, 6253473
   MetaNetX MNXR103112

2488. MAR05354
   CDP-choline [cytosol] -> CDP-choline [endoplasmic reticulum]
   MetaNetX MNXR105436 Closed in the default model.

2489. MAR06386
   glucose-6-phosphate [cytosol] + Pi [endoplasmic reticulum] -> glucose-6-phosphate [endoplasmic reticulum] + Pi [cytosol]
   Genes: SLC37A4
   Evidence: PMID 12811562
   MetaNetX MNXR99914 Closed in the default model.

2490. MAR06387
   Na+ [cytosol] + Pi [cytosol] -> Na+ [endoplasmic reticulum] + Pi [endoplasmic reticulum]
   Evidence: PMID 17466261
   MetaNetX MNXR102849 Closed in the default model.

2491. MAR06388
   Pi [endoplasmic reticulum] + PPi [cytosol] -> Pi [cytosol] + PPi [endoplasmic reticulum]
   Evidence: PMID 8691743
   MetaNetX MNXR106329 Closed in the default model.

2492. MAR06425
   alpha-tocotrienol [cytosol] -> alpha-tocotrienol [endoplasmic reticulum] Closed in the default model.

2493. MAR06430
   13-carboxy-alpha-tocotrienol [endoplasmic reticulum] -> 13-carboxy-alpha-tocotrienol [cytosol] Closed in the default model.

2494. MAR06431
   13-carboxy-alpha-tocotrienol [cytosol] -> 13-carboxy-alpha-tocotrienol [mitochondria]

2495. MAR06445
   13-carboxy-gamma-tocotrienol [endoplasmic reticulum] -> 13-carboxy-gamma-tocotrienol [cytosol] Closed in the default model.

2496. MAR06446
   13-carboxy-gamma-tocotrienol [cytosol] -> 13-carboxy-gamma-tocotrienol [mitochondria] Closed in the default model.

2497. MAR06463
   gamma-tocopherol [cytosol] -> gamma-tocopherol [endoplasmic reticulum] Closed in the default model.

2498. MAR06468
   13-carboxy-gamma-tocopherol [cytosol] -> 13-carboxy-gamma-tocopherol [endoplasmic reticulum] Closed in the default model.

2499. MAR06475
   alpha-tocopherol [cytosol] -> alpha-tocopherol [endoplasmic reticulum] Closed in the default model.

2500. MAR06480
   13-carboxy-alpha-tocopherol [endoplasmic reticulum] -> 13-carboxy-alpha-tocopherol [cytosol] Closed in the default model.

2501. MAR06481
   13-carboxy-alpha-tocopherol [cytosol] -> 13-carboxy-alpha-tocopherol [mitochondria]

2502. MAR07257
   dolichyl-phosphate [endoplasmic reticulum] -> dolichyl-phosphate [cytosol]
   MetaNetX MNXR97746

2503. MAR07262
   dolichol [cytosol] <-> dolichol [endoplasmic reticulum]
   MetaNetX MNXR97703

2504. MAR07272
   dolichyl-phosphate-D-mannose [cytosol] -> dolichyl-phosphate-D-mannose [endoplasmic reticulum]
   MetaNetX MNXR97709

2505. MAR07273
   G00006 [cytosol] -> G00006 [endoplasmic reticulum]

2506. MAR07766
   SAM [cytosol] -> SAM [endoplasmic reticulum]
   MetaNetX MNXR95809 Closed in the default model.

2507. MAR07768
   SAH [cytosol] -> SAH [endoplasmic reticulum]
   MetaNetX MNXR95626 Closed in the default model.

2508. MAR07772
   NAD+ [endoplasmic reticulum] -> NAD+ [cytosol]
   MetaNetX MNXR101900 Closed in the default model.

2509. MAR07776
   NADH [cytosol] -> NADH [endoplasmic reticulum]
   MetaNetX MNXR101881 Closed in the default model.

2510. MAR07778
   NADP+ [endoplasmic reticulum] -> NADP+ [cytosol]
   MetaNetX MNXR101896

2511. MAR07780
   NADPH [cytosol] -> NADPH [endoplasmic reticulum]
   MetaNetX MNXR101894

2512. MAR07789
   FADH2 [cytosol] -> FADH2 [endoplasmic reticulum]
   MetaNetX MNXR99212

2513. MAR07791
   FAD [endoplasmic reticulum] -> FAD [cytosol]
   MetaNetX MNXR99217

2514. MAR07929
   11-deoxycortisol [cytosol] -> 11-deoxycortisol [endoplasmic reticulum]
   MetaNetX MNXR94673 Closed in the default model.

2515. MAR07933
   11-deoxycorticosterone [cytosol] -> 11-deoxycorticosterone [endoplasmic reticulum]
   MetaNetX MNXR94674 Closed in the default model.

2516. MAR07947
   pregnenolone sulfate [cytosol] -> pregnenolone sulfate [endoplasmic reticulum] Closed in the default model.

2517. MAR07953
   dehydroepiandrosterone [cytosol] -> dehydroepiandrosterone [endoplasmic reticulum]
   MetaNetX MNXR97404 Closed in the default model.

2518. MAR07956
   testosterone [cytosol] -> testosterone [endoplasmic reticulum]
   MetaNetX MNXR104959 Closed in the default model.

2519. MAR07960
   6beta-hydroxytestosterone [cytosol] -> 6beta-hydroxytestosterone [endoplasmic reticulum]
   MetaNetX MNXR95098 Closed in the default model.

2520. MAR07963
   estrone-glucuronide [cytosol] -> estrone-glucuronide [endoplasmic reticulum]
   MetaNetX MNXR97962 Closed in the default model.

2521. MAR07966
   androsterone-glucuronide [cytosol] <-> androsterone-glucuronide [endoplasmic reticulum]
   MetaNetX MNXR95837

2522. MAR07969
   estradiol-17beta [cytosol] <-> estradiol-17beta [endoplasmic reticulum]
   MetaNetX MNXR97957

2523. MAR07981
   etiocholan-3alpha-ol-17-one 3-glucuronide [cytosol] <-> etiocholan-3alpha-ol-17-one 3-glucuronide [endoplasmic reticulum]
   MetaNetX MNXR95624

2524. MAR07983
   estriol [cytosol] <-> estriol [endoplasmic reticulum]
   MetaNetX MNXR97960

2525. MAR07985
   16-glucuronide-estriol [cytosol] -> 16-glucuronide-estriol [endoplasmic reticulum]
   MetaNetX MNXR97959 Closed in the default model.

2526. MAR07988
   5-alpha-dihydrotestosterone [cytosol] -> 5-alpha-dihydrotestosterone [endoplasmic reticulum]
   MetaNetX MNXR95060 Closed in the default model.

2527. MAR07989
   5alpha-dihydrotestosterone-glucuronide [cytosol] -> 5alpha-dihydrotestosterone-glucuronide [endoplasmic reticulum]
   MetaNetX MNXR95057 Closed in the default model.

2528. MAR08030
   N6,N6,N6-trimethyl-L-lysine [endoplasmic reticulum] -> N6,N6,N6-trimethyl-L-lysine [cytosol]
   MetaNetX MNXR104900

2529. Transport of N6, N6, N6-Trimethyl-L-Lysine, Diffusion
   N6,N6,N6-trimethyl-L-lysine [cytosol] <-> N6,N6,N6-trimethyl-L-lysine [extracellular]

2530. MAR08058
   ebastine [cytosol] -> ebastine [endoplasmic reticulum]
   MetaNetX MNXR96687 Closed in the default model.

2531. MAR08060
   hydroxylated-ebastine [cytosol] -> hydroxylated-ebastine [endoplasmic reticulum]
   MetaNetX MNXR97870 Closed in the default model.

2532. MAR08234
   sphingosine-1-phosphate [cytosol] <-> sphingosine-1-phosphate [endoplasmic reticulum]
   MetaNetX MNXR104490

2533. MAR08236
   sphingosine [cytosol] -> sphingosine [endoplasmic reticulum]
   MetaNetX MNXR104484 Closed in the default model.

2534. MAR08239
   sphinganine-1-phosphate [cytosol] -> sphinganine-1-phosphate [endoplasmic reticulum]
   MetaNetX MNXR104482 Closed in the default model.

2535. MAR08347
   L-gulono-1,4-lactone [cytosol] -> L-gulono-1,4-lactone [endoplasmic reticulum]
   MetaNetX MNXR100470 Closed in the default model.

2536. MAR08350
   D-glucurono-6,3-lactone [cytosol] -> D-glucurono-6,3-lactone [endoplasmic reticulum]
   MetaNetX MNXR100149 Closed in the default model.

2537. MAR08351
   L-gulonate [endoplasmic reticulum] -> L-gulonate [cytosol]
   MetaNetX MNXR100474

2538. MAR08358
   acetaldehyde [cytosol] <-> acetaldehyde [endoplasmic reticulum]
   MetaNetX MNXR95212

2539. MAR08382
   glucosaminyl-acylphosphatidylinositol [cytosol] -> glucosaminyl-acylphosphatidylinositol [endoplasmic reticulum]
   MetaNetX MNXR99926

2540. MAR08594
   androsterone [cytosol] <-> androsterone [endoplasmic reticulum]
   MetaNetX MNXR95838

2541. MAR08715
   retinoyl-glucuronide [endoplasmic reticulum] -> retinoyl-glucuronide [cytosol]
   MetaNetX MNXR104009

2542. MAR08714
   retinoyl-glucuronide [cytosol] -> retinoyl-glucuronide [extracellular]
   MetaNetX MNXR104009

2543. MAR08716
   13-cis-retinoate [cytosol] -> 13-cis-retinoate [endoplasmic reticulum]
   MetaNetX MNXR103427 Closed in the default model.

2544. MAR08719
   13-cis-retinoyl-glucuronide [endoplasmic reticulum] -> 13-cis-retinoyl-glucuronide [cytosol]
   MetaNetX MNXR104010

2545. MAR08718
   13-cis-retinoyl-glucuronide [cytosol] -> 13-cis-retinoyl-glucuronide [extracellular]
   MetaNetX MNXR104010

2546. MAR08851
   testosterone glucuronide [cytosol] -> testosterone glucuronide [endoplasmic reticulum]
   MetaNetX MNXR104956 Closed in the default model.

2547. MAR08855
   thromboxane A2 [cytosol] -> thromboxane A2 [endoplasmic reticulum]
   MetaNetX MNXR104980 Closed in the default model.

2548. MAR08906
   4-hydroxy-17beta-estradiol [cytosol] -> 4-hydroxy-17beta-estradiol [endoplasmic reticulum]
   MetaNetX MNXR100610 Closed in the default model.

2549. MAR08919
   mannose [endoplasmic reticulum] -> mannose [cytosol]
   MetaNetX MNXR101402

2550. MAR09625
   1,2-diacylglycerol-LD-PE pool [endoplasmic reticulum] -> 1,2-diacylglycerol-LD-PE pool [cytosol]

2551. MAR09626
   sulfate [endoplasmic reticulum] -> sulfate [cytosol]
   Rhea 34986, 34983 Closed in the default model.

2552. MAR09627
   LacCer pool [endoplasmic reticulum] -> LacCer pool [cytosol] Closed in the default model.

2553. MAR09640
   LacCer pool [cytosol] -> LacCer pool [extracellular] Closed in the default model.

2554. MAR08202
   LacCer pool [cytosol] <-> LacCer pool [lysosome]
   MetaNetX MNXR99978

2555. MAR08145
   LacCer pool [cytosol] <-> LacCer pool [Golgi apparatus]
   MetaNetX MNXR99976

2556. MAR09628
   GSSG [endoplasmic reticulum] <-> GSSG [cytosol]

2557. Oxidized Glutathione Irreversible Active Transport (Rbc)
   ATP [cytosol] + GSSG [cytosol] + H2O [cytosol] -> ADP [cytosol] + GSSG [extracellular] + H+ [cytosol] + Pi [cytosol]
   Evidence: PMID 21749716
   MetaNetX MNXR100444 Closed in the default model.

2558. MAR09629
   gpi_sig [endoplasmic reticulum] <-> gpi_sig [cytosol]

2559. MAR09635
   gpi_sig [cytosol] <-> gpi_sig [extracellular]

2560. MAR09630
   m3gacpail_prot heparan sulfate [endoplasmic reticulum] <-> m3gacpail_prot heparan sulfate [cytosol]

2561. MAR09658
   m3gacpail_prot heparan sulfate [cytosol] <-> m3gacpail_prot heparan sulfate [extracellular]

2562. MAR09631
   mem2emgacpail_prot heparan sulfate [endoplasmic reticulum] <-> mem2emgacpail_prot heparan sulfate [cytosol]

2563. MAR09663
   mem2emgacpail_prot heparan sulfate [cytosol] <-> mem2emgacpail_prot heparan sulfate [extracellular]

2564. MAR09632
   dem2emgacpail_prot heparan sulfate [endoplasmic reticulum] <-> dem2emgacpail_prot heparan sulfate [cytosol]

2565. MAR09654
   dem2emgacpail_prot heparan sulfate [cytosol] <-> dem2emgacpail_prot heparan sulfate [extracellular]

2566. MAR09633
   dgpi_prot heparan sulfate [endoplasmic reticulum] <-> dgpi_prot heparan sulfate [cytosol]

2567. MAR09653
   dgpi_prot heparan sulfate [cytosol] <-> dgpi_prot heparan sulfate [extracellular]

2568. MAR09634
   ethanolamine-phosphate [endoplasmic reticulum] <-> ethanolamine-phosphate [cytosol]

2569. Transport of Ethanolamine Phosphate
   ethanolamine-phosphate [extracellular] <-> ethanolamine-phosphate [cytosol]

2570. MAR09716
   deoxycholoyl-CoA [endoplasmic reticulum] -> deoxycholoyl-CoA [cytosol] Closed in the default model.

2571. MAR09724
   phosphatidate-LD-PC pool [endoplasmic reticulum] -> phosphatidate-LD-PC pool [cytosol] Closed in the default model.

2572. MAR09732
   glycophosphatidylinositol-(GPI)-anchored-protein-precursor [endoplasmic reticulum] <-> glycophosphatidylinositol-(GPI)-anchored-protein-precursor [cytosol]

2573. MAR09731
   glycophosphatidylinositol-(GPI)-anchored-protein-precursor [cytosol] <-> glycophosphatidylinositol-(GPI)-anchored-protein-precursor [extracellular]

2574. 10-Formyltetrahydrofolate Mitochondrial Transport via Diffusion
   10-formyl-THF [cytosol] <-> 10-formyl-THF [mitochondria]
   Evidence: PMID 11375437
   MetaNetX MNXR94672

2575. 5-Hydroxy-L-Tryptophan Secretion via Secretory Vesicle (ATP Driven), EC 1.13.11.52
   5-hydroxy-L-tryptophan [cytosol] + ATP [cytosol] + H2O [cytosol] -> 5-hydroxy-L-tryptophan [extracellular] + ADP [cytosol] + H+ [cytosol] + Pi [cytosol]
   Genes: SLC18A1 or SLC18A2
   Evidence: PMID 12827358, 15383652
   MetaNetX MNXR95084 Closed in the default model.

2576. Cholesterol Precursor Intracellular Transport
   provitamin D3 [endoplasmic reticulum] -> provitamin D3 [cytosol]
   MetaNetX MNXR95108 Closed in the default model.

2577. Transport of Cholesta-5, 7-Dien-3Beta-Ol, Active Transport, EC 3.1.1.4
   ATP [cytosol] + H2O [cytosol] + provitamin D3 [cytosol] -> ADP [cytosol] + H+ [cytosol] + Pi [cytosol] + provitamin D3 [extracellular]

2578. Transport of Cholesta-5, 7-Dien-3Beta-Ol, Diffusion, EC 3.1.1.4
   provitamin D3 [cytosol] -> provitamin D3 [extracellular] Closed in the default model.

2579. Acetyl Coenzyme A Transport
   acetyl-CoA [cytosol] -> acetyl-CoA [endoplasmic reticulum]
   Genes: SLC33A1
   MetaNetX MNXR95223 Closed in the default model.

2580. Fatty Acid Intracellular Transport
   (7Z,10Z,13Z,16Z)-docosatetraenoyl-CoA [cytosol] <-> (7Z,10Z,13Z,16Z)-docosatetraenoyl-CoA [peroxisome]
   MetaNetX MNXR95485

2581. Adrenaline Secretion via Secretory Vesicle (ATP Driven)
   adrenaline [cytosol] + ATP [cytosol] + H2O [cytosol] -> ADP [cytosol] + adrenaline [extracellular] + H+ [cytosol] + Pi [cytosol]
   Genes: SLC18A1 or SLC18A2
   Evidence: PMID 12827358, 15383652
   MetaNetX MNXR95488 Closed in the default model.

2582. V-Type ATPase, H+ Transporting, Lysosomal, EC 3.6.3.14
   ATP [cytosol] + H2O [cytosol] -> ADP [cytosol] + H+ [lysosome] + Pi [cytosol]
   Genes: ((ATP6V0A4 and ATP6V0E1 and ATP6V0B and ATP6V0D2 and ATP6V0C) or (ATP6V0E1 and ATP6V0B and ATP6V0D2 and ATP6V0A2 and ATP6V0C) or (ATP6V0A4 and ATP6V0E1 and ATP6V0B and ATP6V0D1 and ATP6V0C) or (ATP6V0A1 and ATP6V0E1 and ATP6V0B and ATP6V0D2 and ATP6V0C) or (ATP6V0A1 and ATP6V0E1 and ATP6V0B and ATP6V0D1 and ATP6V0C) or (TCIRG1 and ATP6V0E1 and ATP6V0B and ATP6V0D1 and ATP6V0C) or (ATP6V0E1 and ATP6V0B and ATP6V0D1 and ATP6V0A2 and ATP6V0C) or (TCIRG1 and ATP6V0E1 and ATP6V0B and ATP6V0D2 and ATP6V0C)) and ((ATP6V1H and ATP6V1D and ATP6V1A and ATP6V1F and ATP6V1G1 and ATP6V1B2 and ATP6V1C1 and ATP6V1E2) or (ATP6V1H and ATP6V1D and ATP6V1A and ATP6V1B1 and ATP6V1F and ATP6V1G1 and ATP6V1C1 and ATP6V1E2) or (ATP6V1H and ATP6V1D and ATP6V1A and ATP6V1F and ATP6V1G1 and ATP6V1C2 and ATP6V1B2 and ATP6V1E2) or (ATP6V1H and ATP6V1D and ATP6V1A and ATP6V1F and ATP6V1E1 and ATP6V1G1 and ATP6V1B2 and ATP6V1C1) or (ATP6V1H and ATP6V1D and ATP6V1A and ATP6V1B1 and ATP6V1F and ATP6V1E1 and ATP6V1G1 and ATP6V1C1) or (ATP6V1H and ATP6V1D and ATP6V1A and ATP6V1F and ATP6V1B2 and ATP6V1C1 and ATP6V1G2 and ATP6V1E2) or (ATP6V1H and ATP6V1D and ATP6V1A and ATP6V1F and ATP6V1C2 and ATP6V1B2 and ATP6V1G2 and ATP6V1E2) or (ATP6V1H and ATP6V1D and ATP6V1A and ATP6V1F and ATP6V1E1 and ATP6V1B2 and ATP6V1C1 and ATP6V1G2) or (ATP6V1H and ATP6V1D and ATP6V1A and ATP6V1B1 and ATP6V1F and ATP6V1E1 and ATP6V1G3 and ATP6V1C1) or (ATP6V1H and ATP6V1D and ATP6V1A and ATP6V1F and ATP6V1C2 and ATP6V1B2 and ATP6V1G3 and ATP6V1E2) or (ATP6V1H and ATP6V1D and ATP6V1A and ATP6V1B1 and ATP6V1F and ATP6V1E1 and ATP6V1C2 and ATP6V1G2) or (ATP6V1H and ATP6V1D and ATP6V1A and ATP6V1B1 and ATP6V1F and ATP6V1C2 and ATP6V1G2 and ATP6V1E2) or (ATP6V1H and ATP6V1D and ATP6V1A and ATP6V1B1 and ATP6V1F and ATP6V1E1 and ATP6V1C1 and ATP6V1G2) or (ATP6V1H and ATP6V1D and ATP6V1A and ATP6V1F and ATP6V1B2 and ATP6V1G3 and ATP6V1C1 and ATP6V1E2) or (ATP6V1H and ATP6V1D and ATP6V1A and ATP6V1F and ATP6V1E1 and ATP6V1B2 and ATP6V1G3 and ATP6V1C1) or (ATP6V1H and ATP6V1D and ATP6V1A and ATP6V1B1 and ATP6V1F and ATP6V1C1 and ATP6V1G2 and ATP6V1E2) or (ATP6V1H and ATP6V1D and ATP6V1A and ATP6V1B1 and ATP6V1F and ATP6V1G3 and ATP6V1C1 and ATP6V1E2) or (ATP6V1H and ATP6V1D and ATP6V1A and ATP6V1F and ATP6V1E1 and ATP6V1C2 and ATP6V1B2 and ATP6V1G3) or (ATP6V1H and ATP6V1D and ATP6V1A and ATP6V1F and ATP6V1E1 and ATP6V1C2 and ATP6V1B2 and ATP6V1G2) or (ATP6V1H and ATP6V1D and ATP6V1A and ATP6V1B1 and ATP6V1F and ATP6V1E1 and ATP6V1C2 and ATP6V1G3) or (ATP6V1H and ATP6V1D and ATP6V1A and ATP6V1B1 and ATP6V1F and ATP6V1C2 and ATP6V1G3 and ATP6V1E2) or (ATP6V1H and ATP6V1D and ATP6V1A and ATP6V1B1 and ATP6V1F and ATP6V1G1 and ATP6V1C2 and ATP6V1E2) or (ATP6V1H and ATP6V1D and ATP6V1A and ATP6V1B1 and ATP6V1F and ATP6V1E1 and ATP6V1G1 and ATP6V1C2) or (ATP6V1H and ATP6V1D and ATP6V1A and ATP6V1F and ATP6V1E1 and ATP6V1G1 and ATP6V1C2 and ATP6V1B2))
   Evidence: PMID 10224039, 12628346
   Rhea 13066, 13065; MetaNetX MNXR96136

2583. Benzoate Transport (Diffusion), EC 3.5.1.6
   benzoate [extracellular] <-> benzoate [cytosol]
   Rhea 32814, 32811; MetaNetX MNXR96370

2584. Benzene Transporter, Endoplasmic Reticulum
   benzoate [cytosol] <-> benzoate [endoplasmic reticulum]
   Rhea 32814, 32811; MetaNetX MNXR96370

2585. Intracellular Transport of Benzoate
   benzoate [cytosol] <-> benzoate [mitochondria]
   Rhea 32814, 32811

2586. Intracellular Transport, EC 1.1.1.197
   CDP-diacylglycerol-LD-PI pool [cytosol] -> CDP-diacylglycerol-LD-PI pool [mitochondria]
   MetaNetX MNXR96550 Closed in the default model.

2587. Fatty Acid Intracellular Transport
   (7Z,10Z,13Z,16Z,19Z)-docosapentaenoyl-CoA [cytosol] <-> (7Z,10Z,13Z,16Z,19Z)-docosapentaenoyl-CoA [peroxisome]
   MetaNetX MNXR96770

2588. Crmp Hs Transport, EC 2.7.7.15
   ceramide-1P pool [cytosol] -> ceramide-1P pool [extracellular]
   Evidence: PMID 15585321
   MetaNetX MNXR96892 Closed in the default model.

2589. Carnitine Transport Peroxisome to Mitochondria
   4,8-dimethylnonanoylcarnitine [peroxisome] <-> 4,8-dimethylnonanoylcarnitine [mitochondria]
   Evidence: PMID 12814641, 15464416
   MetaNetX MNXR96433

2590. Bile Acid Intracellular Transport, EC 1.14.19.1
   glycochenodeoxycholate [peroxisome] <-> glycochenodeoxycholate [cytosol]
   MetaNetX MNXR97264

2591. MAR01859
   glycochenodeoxycholate [cytosol] + lepidimoide [cytosol] -> glycochenodeoxycholate [extracellular] + lepidimoide [extracellular]
   MetaNetX MNXR105430 Closed in the default model.

2592. Bile Acid Intracellular Transport, EC 1.14.19.1
   glycochenodeoxycholate [extracellular] <-> glycochenodeoxycholate [cytosol]
   MetaNetX MNXR97264

2593. Dihydrofolate Reversible Mitochondrial Transport, EC 2.8.2.2
   dihydrofolate [cytosol] -> dihydrofolate [mitochondria]
   Evidence: PMID 11375437
   MetaNetX MNXR97404 Closed in the default model.

2594. Lipid, Flip-Flop Intracellular Transport, EC 6.3.2.17
   farnesyl-PP [peroxisome] -> farnesyl-PP [cytosol]
   Evidence: PMID 12840657
   MetaNetX MNXR99646 Closed in the default model.

2595. Transport of Farnesyl Diphosphate into the Endoplasmic Reticulum
   farnesyl-PP [cytosol] <-> farnesyl-PP [endoplasmic reticulum]
   MetaNetX MNXR99646

2596. Lipid, Flip-Flop Intracellular Transport, EC 6.3.2.17
   farnesyl-PP [peroxisome] <-> farnesyl-PP [endoplasmic reticulum]
   Evidence: PMID 12121718, 12840657, 14713247
   MetaNetX MNXR99646

2597. Blood Group Intracellular Transport
   Ley Glycolipid [extracellular] -> Ley Glycolipid [cytosol]
   MetaNetX MNXR99686 Closed in the default model.

2598. Blood Group Intracellular Transport
   Ley Glycolipid [Golgi apparatus] -> Ley Glycolipid [cytosol]
   MetaNetX MNXR99686 Closed in the default model.

2599. Blood Group Intracellular Transport
   Leb Glycolipid [extracellular] -> Leb Glycolipid [cytosol]
   MetaNetX MNXR99694 Closed in the default model.

2600. Blood Group Intracellular Transport, EC 3.2.1.51
   Leb Glycolipid [Golgi apparatus] -> Leb Glycolipid [cytosol]
   MetaNetX MNXR99694 Closed in the default model.

2601. Transport of Galactosyl Glucosyl Ceramide, EC 3.2.1.23
   Galactosyl Glucosyl Ceramide [cytosol] <-> Galactosyl Glucosyl Ceramide [Golgi apparatus]
   MetaNetX MNXR99974

2602. Transport of Galactosyl Glucosyl Ceramide, EC 3.2.1.23
   Galactosyl Glucosyl Ceramide [cytosol] <-> Galactosyl Glucosyl Ceramide [lysosome]
   MetaNetX MNXR99974

2603. Bile Acid Intracellular Transport
   glycocholate [peroxisome] -> glycocholate [cytosol]
   MetaNetX MNXR100073 Closed in the default model.

2604. MAR01852
   glycocholate [cytosol] + lepidimoide [cytosol] -> glycocholate [extracellular] + lepidimoide [extracellular]
   Genes: SLC10A1
   Evidence: PMID 15975683
   MetaNetX MNXR105413 Closed in the default model.

2605. MAR08879
   glycocholate [extracellular] + HCO3- [cytosol] -> glycocholate [cytosol] + HCO3- [extracellular]
   Genes: SLCO1A2 or SLCO1B3 or SLCO1B1
   MetaNetX MNXR100072 Closed in the default model.

2606. Bile Acid Intracellular Transport, EC 2.4.1.88
   glycocholate [extracellular] -> glycocholate [cytosol]
   MetaNetX MNXR100073 Closed in the default model.

2607. Transport of Guanosine-5'-Diphosphate, EC 2.1.2.10
   GDP [cytosol] -> GDP [Golgi apparatus]
   MetaNetX MNXR100096 Closed in the default model.

2608. Secretion of L-Glycerate, EC 1.2.3.5
   (S)-Glycerate [cytosol] -> (S)-Glycerate [extracellular]
   Evidence: PMID 9604805
   MetaNetX MNXR100342

2609. Transport of Trans-Hexadec-2-Enoyl Coenzyme A
   (2E)-hexadecenoyl-CoA [cytosol] -> (2E)-hexadecenoyl-CoA [peroxisome]
   MetaNetX MNXR100584 Closed in the default model.

2610. H+/K+ Gastric/Non-Gastric P-ATPase And ABC ATPase, EC 3.6.3.10
   ATP [cytosol] + H2O [cytosol] + K+ [extracellular] -> ADP [cytosol] + H+ [extracellular] + K+ [cytosol] + Pi [cytosol]
   Genes: ATP4A and ATP4B
   Evidence: PMID 2160952, 7900835
   MetaNetX MNXR100657 Closed in the default model.

2611. Hydroxymethylglutaryl Coenzyme A Reversible Peroxisomal Transport
   HMG-CoA [cytosol] <-> HMG-CoA [peroxisome]
   Evidence: PMID 14713247
   MetaNetX MNXR100661

2612. H Transporter, Endoplasmic Reticulum
   H+ [cytosol] -> H+ [endoplasmic reticulum]
   Rhea 34982, 34979; MetaNetX MNXR100765 Closed in the default model.

2613. H Transporter, Peroxisome
   H+ [cytosol] -> H+ [peroxisome]
   Rhea 34982, 34979; MetaNetX MNXR100765 Closed in the default model.

2614. Lactose Transport from Golgi to Extracellular (Via Vesicle), EC 1.14.13.9
   lactose [Golgi apparatus] -> lactose [extracellular]
   MetaNetX MNXR101027 Closed in the default model.

2615. Transport of Lipoate  via Sodium Symport
   ATP [cytosol] + H2O [cytosol] + lipoic acid [extracellular] + Na+ [extracellular] -> ADP [cytosol] + H+ [cytosol] + lipoic acid [cytosol] + Na+ [cytosol] + Pi [cytosol]
   Genes: SLC5A6
   Evidence: PMID 10329687, 10334869, 12646417, 15561972, 9516450
   MetaNetX MNXR101093

2616. Lysophosphatidylcholine Transport
   2-lysolecithin pool [extracellular] <-> 2-lysolecithin pool [cytosol]
   Evidence: PMID 9430701
   MetaNetX MNXR101130

2617. Monoacylglycerol 2 Transport, EC 1.2.1.5
   1-acylglycerol-3P pool [extracellular] <-> 1-acylglycerol-3P pool [cytosol]
   Evidence: PMID 10344773
   MetaNetX MNXR101333

2618. Sodium Transport (Uniport)
   Na+ [extracellular] -> Na+ [cytosol]
   Genes: SLC5A1 or SLC5A5 or SLC5A3
   Evidence: PMID 10893432, 11024018, 11034615, 12679487, 12748858, 1372904, 15546855, 2490366, 7537337, 7789985, 8063771, 8559252, 8806637, 9341168
   MetaNetX MNXR101804 Closed in the default model.

2619. Sodium/Ammonium Proton Antiporter
   Na+ [cytosol] + NH4+ [extracellular] -> Na+ [extracellular] + NH4+ [cytosol]
   Genes: SLC9A3 or SLC9A1 or SLC9A2
   Evidence: PMID 10444453, 12845533, 2536298, 2581505, 7631746, 8199403, 8595899
   MetaNetX MNXR101916 Closed in the default model.

2620. Transport of Ammonium ion via Proton Antiport, EC 2.7.4.6
   H+ [extracellular] + NH4+ [cytosol] -> H+ [cytosol] + NH4+ [extracellular]
   Genes: RHAG or RHBG
   Evidence: PMID 10444453, 11024028, 12920597, 1417776, 14966114, 15284342, 8595899
   MetaNetX MNXR101951 Closed in the default model.

2621. Fatty Acid Intracellular Transport
   octanoyl-CoA [cytosol] <-> octanoyl-CoA [peroxisome]
   MetaNetX MNXR102138

2622. Oxalate Transport Out of Peroxisome, EC 4.1.1.23
   oxalate [peroxisome] -> oxalate [cytosol]
   Evidence: PMID 15240345
   MetaNetX MNXR102238 Closed in the default model.

2623. Phosphatidate Transport, Nuclear
   phosphatidate-LD-TAG pool [cytosol] -> phosphatidate-LD-TAG pool [nucleus]
   MetaNetX MNXR102388 Closed in the default model.

2624. Phosphatidylcholine Flippase, EC 3.6.3.1
   ATP [cytosol] + H2O [cytosol] + PC-LD pool [mitochondria] -> ADP [cytosol] + H+ [cytosol] + PC-LD pool [cytosol] + Pi [cytosol]
   Genes: ATP10A
   Evidence: PMID 10856717, 11353404
   MetaNetX MNXR102401 Closed in the default model.

2625. MAR00476
   ATP [cytosol] + H2O [cytosol] + PC-LD pool [cytosol] -> ADP [cytosol] + H+ [cytosol] + PC-LD pool [extracellular] + Pi [cytosol]
   Genes: ABCB4 or ABCA1
   Evidence: PMID 16858612
   MetaNetX MNXR102419 Closed in the default model.

2626. MAR00734
   PC-LD pool [cytosol] -> PC-LD pool [Golgi apparatus] Closed in the default model.

2627. Transport of Phosphatidylcholine
   PC-LD pool [cytosol] -> PC-LD pool [extracellular]
   MetaNetX MNXR102406

2628. Phosphatidylcholine Scramblase
   PC-LD pool [cytosol] -> PC-LD pool [nucleus] Closed in the default model.

2629. Fatty Acid Transport via Diffusion, EC 1.14.99.1
   Phytanate [extracellular] <-> Phytanate [cytosol]
   MetaNetX MNXR102660

2630. Phosphate Transport, Endoplasmic Reticulum
   Pi [endoplasmic reticulum] -> Pi [cytosol]
   Genes: SLC37A4
   Evidence: PMID 11879177
   Rhea 32826, 32823; MetaNetX MNXR102871 Closed in the default model.

2631. Phosphate Transporter, Peroxisome, EC 2.4.1.198
   Pi [cytosol] -> Pi [peroxisome]
   Rhea 32826, 32823; MetaNetX MNXR102871 Closed in the default model.